Pentose and glucuronate interconversions - Bifidobacterium longum subsp. longum F8
KEGG pathway blg00040
Organism: Bifidobacterium longum subsp. longum F8 (Prokaryotes > Bacteria > Actinomycetota > Bifidobacterium)
The steps and any description are KEGG's general ones. This genome's genes are matched to them by orthology.
Class: Metabolism > Carbohydrate metabolism

## Reactions
  D-Xylulose <=> D-Xylulose 5-phosphate. ATP + D-Xylulose <=> ADP + D-Xylulose 5-phosphate (R01639, EC 2.7.1.17). Catalysed by xylulokinase: BIL_06550.
  D-Xylose <=> D-Xylulose (R01432, EC 5.3.1.5). Catalysed by xylose isomerase: BIL_02860.
  D-Ribulose 5-phosphate <=> D-Xylulose 5-phosphate (R01529, EC 5.1.3.1). Catalysed by ribulose-phosphate 3-epimerase: BIL_09730.
  L-Arabinose <=> L-Ribulose (R01761, EC 5.3.1.4). Catalysed by L-arabinose isomerase: BIL_15280.
  L-Ribulose 5-phosphate <=> D-Xylulose 5-phosphate (R05850, EC 5.1.3.4). Catalysed by L-ribulose-5-phosphate 4-epimerase: BIL_15290.
